One subsystem of 380_genome (pavan-kumar-s/community_modelling), a genome-scale metabolic model of an organism or community that the file does not name: 4 reactions and 8 genes.

- NADP + Ethanol <-> H+ + NADPH + Acetaldehyde in the cytosol. Ethanol:NADP+ oxidoreductase (EC 1.1.1.2), encoded by NODE_11_116327_117382 or NODE_19_25795_24620 or NODE_2_471174_469999 or NODE_3_301966_303138 or NODE_3_189081_190139 or NODE_3_271584_272675 or NODE_6_153452_154534.
- NADP + Glycerol <-> H+ + NADPH + D-Glyceraldehyde in the cytosol. Glycerol:NADP+ oxidoreductase (EC 1.1.1.21, 1.1.1.139), encoded by NODE_11_116327_117382 or NODE_19_25795_24620 or NODE_2_471174_469999 or NODE_21_24611_25450 or NODE_3_301966_303138 or NODE_3_189081_190139 or NODE_3_271584_272675 or NODE_6_153452_154534.
- NADP + Tryptophol <-> H+ + NADPH + Indoleacetaldehyde in the cytosol. indole-3-ethanol:NADP+ oxidoreductase (EC 1.1.1.2), encoded by NODE_11_116327_117382 or NODE_19_25795_24620 or NODE_2_471174_469999 or NODE_3_301966_303138 or NODE_3_189081_190139 or NODE_3_271584_272675 or NODE_6_153452_154534.
- NADP + 6-Hydroxyhexanoate <-> H+ + NADPH + 6-Oxohexanoate in the cytosol. 6-Hydroxyhexanoate:NADP+ oxidoreductase (EC 1.1.1.2), encoded by NODE_11_116327_117382 or NODE_19_25795_24620 or NODE_2_471174_469999 or NODE_3_301966_303138 or NODE_3_189081_190139 or NODE_3_271584_272675 or NODE_6_153452_154534.

Genes: NODE_11_116327_117382, NODE_19_25795_24620, NODE_2_471174_469999, NODE_3_301966_303138, NODE_3_189081_190139, NODE_3_271584_272675, NODE_6_153452_154534, NODE_21_24611_25450

Subsystem: detoxification of reactive carbonyls in chloroplasts